Phenylalanine, tyrosine and tryptophan biosynthesis in Prochlorococcus marinus (strain MIT 9313)
Subsystem of Path2Models BMID000000140492, a genome-scale metabolic model of Prochlorococcus marinus (strain MIT 9313). It holds 29 reactions and 18 genes.
The model assigns no subsystems; reactions are grouped by the KEGG pathway of their KEGG reaction, so a group may be only a fragment of its pathway. Arrows are two-way because the pipeline did not curate directions.

1. L-serine hydro-lyase [adding 1-C-(indol-3-yl)glycerol 3-phosphate; L-tryptophan and glyceraldehyde-3-phosphate-forming], EC 4.2.1.20
   H2O + D-glyceraldehyde 3-phosphate + L-tryptophan zwitterion <=> L-serine + (1S,2R)-1-C-(indol-3-yl)glycerol 3-phosphate(2-)  (intracellular)
   Genes: PMT0465 or PMT2027

2. (1S,2R)-1-C-(indol-3-yl)glycerol 3-phosphate D-glyceraldehyde-3-phosphate-lyase, EC 4.1.2.8, 4.2.1.20
   indole + D-glyceraldehyde 3-phosphate <=> (1S,2R)-1-C-(indol-3-yl)glycerol 3-phosphate(2-)  (intracellular)
   Genes: PMT0465

3. 1-(2-Carboxyphenylamino)-1-deoxy-D-ribulose-5-phosphate carboxy-lyase(cyclizing), EC 4.1.1.48
   H(+) + 1-(2-carboxylatophenylamino)-1-deoxy-D-ribulose 5-phosphate(3-) <=> CO(2) + H2O + (1S,2R)-1-C-(indol-3-yl)glycerol 3-phosphate(2-)  (intracellular)
   Genes: PMT0336

4. prephenate hydro-lyase (decarboxylating; phenylpyruvate-forming), EC 1.3.1.12, 4.2.1.51, 4.2.1.91
   H(+) + prephenate <=> CO(2) + H2O + keto-phenylpyruvate  (intracellular)
   Genes: PMT1786

5. L-arogenate hydro-lyase (decarboxylating; L-phenylalanine-forming), EC 4.2.1.51, 4.2.1.91
   H(+) + L-arogenate(1-) <=> CO(2) + H2O + L-phenylalanine  (intracellular)
   Genes: PMT1786

6. L-arogenate:NADP+ oxidoreductase, EC 1.3.1.43, 1.3.1.78, 1.3.1.79
   CO(2) + NADPH + L-tyrosine zwitterion <=> NADP(+) + L-arogenate(1-)  (intracellular)
   Genes: PMT1724

7. L-arogenate:NAD+ oxidoreductase, EC 1.3.1.43, 1.3.1.79
   NADH(2-) + CO(2) + L-tyrosine zwitterion <=> L-arogenate(1-) + NAD(+)  (intracellular)
   Genes: PMT1724

8. L-phenylalanine:NAD+ oxidoreductase (deaminating), EC 1.4.1.20, 1.4.1.9
   H2O + NAD(+) + L-phenylalanine <=> H(+) + NADH(2-) + NH4(+) + keto-phenylpyruvate  (intracellular)
   Genes: PMT0779 or PMT2069

9. shikimate:NAD+ 3-oxidoreductase, EC 1.1.1.-, 1.1.1.25, 1.1.1.282
   H(+) + NADH(2-) + 3-Dehydroshikimate <=> shikimate + NAD(+)  (intracellular)
   Genes: PMT2257

10. ATP:shikimate 3-phosphotransferase, EC 2.7.1.71
   H(+) + 3-phosphoshikimate + ADP <=> ATP + shikimate  (intracellular)
   Genes: PMT0163

11. Shikimate:NADP+ 3-oxidoreductase, EC 1.1.1.25, 1.1.1.282
   H(+) + NADPH + 3-Dehydroshikimate <=> NADP(+) + shikimate  (intracellular)
   Genes: PMT2257

12. Shikimate:pyrroloquinoline-quinone 3-oxidoreductase, EC 1.1.5.8, 1.1.99.25
   3-Dehydroshikimate + pyrroloquinoline quinol(3-) <=> pyrroloquinoline quinone + shikimate  (intracellular)
   Genes: PMT2257

13. chorismate pyruvate-lyase (amino-accepting; anthranilate-forming), EC 4.1.3.27
   H(+) + anthranilate + H2O + pyruvate <=> NH4(+) + chorismate(2-)  (intracellular)
   Genes: PMT1711

14. 5-O-(1-Carboxyvinyl)-3-phosphoshikimate phosphate-lyase (chorismate-forming), EC 4.2.3.5
   chorismate(2-) + phosphate <=> 5-O-(1-carboxylatovinyl)-3-phosphonatoshikimate  (intracellular)
   Genes: PMT1795

15. Phosphoenolpyruvate:3-phosphoshikimate 5-O-(1-carboxyvinyl)-transferase, EC 2.5.1.19
   3-phosphoshikimate + phosphoenolpyruvate <=> 5-O-(1-carboxylatovinyl)-3-phosphonatoshikimate + phosphate  (intracellular)
   Genes: PMT0398

16. Chorismate pyruvate-lyase (amino-accepting), EC 4.1.3.27
   H(+) + anthranilate + pyruvate + L-glutamate <=> chorismate(2-) + L-glutamine zwitterion  (intracellular)
   Genes: PMT1711

17. Chorismate pyruvatemutase, EC 5.4.99.5
   chorismate(2-) <=> prephenate  (intracellular)
   Genes: PMT1366

18. L-Phenylalanine:oxygen oxidoreductase (deaminating), EC 1.4.3.2
   H2O + dioxygen + L-phenylalanine <=> NH4(+) + keto-phenylpyruvate + hydrogen peroxide  (intracellular)
   Genes: PMT0779 or PMT2069

19. L-Tyrosine:oxygen oxidoreductase (deaminating), EC 1.4.3.2
   H(+) + H2O + dioxygen + L-tyrosine zwitterion <=> H(+) + NH4(+) + 3-(4-hydroxyphenyl)pyruvate + hydrogen peroxide  (intracellular)
   Genes: PMT0779 or PMT2069

20. L-tyrosine:2-oxoglutarate aminotransferase, EC 2.6.1.1, 2.6.1.5, 2.6.1.57, 2.6.1.9
   2-oxoglutarate + L-tyrosine zwitterion <=> 3-(4-hydroxyphenyl)pyruvate + L-glutamate  (intracellular)
   Genes: PMT0779 or PMT2069

21. L-tyrosine:pyruvate aminotransferase, EC 2.6.1.58
   pyruvate + L-tyrosine zwitterion <=> 3-(4-hydroxyphenyl)pyruvate + L-alanine zwitterion  (intracellular)
   Genes: PMT0779 or PMT2069

22. L-phenylalanine:pyruvate aminotransferase, EC 2.6.1.58
   pyruvate + L-phenylalanine <=> keto-phenylpyruvate + L-alanine zwitterion  (intracellular)
   Genes: PMT0779 or PMT2069

23. L-Phenylalanine:2-oxoglutarate aminotransferase, EC 2.6.1.1, 2.6.1.24, 2.6.1.42, 2.6.1.5, 2.6.1.57, 2.6.1.58, 2.6.1.60, 2.6.1.7, 2.6.1.9
   2-oxoglutarate + L-phenylalanine <=> keto-phenylpyruvate + L-glutamate  (intracellular)
   Genes: PMT2069 or PMT0779

24. L-serine hydro-lyase (adding indole; L-tryptophan-forming), EC 4.2.1.122, 4.2.1.20
   H2O + L-tryptophan zwitterion <=> indole + L-serine  (intracellular)
   Genes: PMT2027 or PMT0465

25. Phosphoenolpyruvate:D-erythrose-4-phosphate C-(1-carboxyvinyl)transferase (phosphate hydrolysing, 2-carboxy-2-oxoethyl-forming), EC 2.5.1.54, 4.1.2.15
   H2O + D-erythrose 4-phosphate(2-) + phosphoenolpyruvate <=> 7-phospho-2-dehydro-3-deoxy-D-arabino-heptonate + phosphate  (intracellular)
   Genes: PMT2248

26. 2-Dehydro-3-deoxy-D-arabino-heptonate 7-phosphate phosphate-lyase (cyclyzing), EC 4.2.3.4, 4.6.1.3
   (-)-3-dehydroquinate + phosphate <=> 7-phospho-2-dehydro-3-deoxy-D-arabino-heptonate  (intracellular)
   Genes: PMT0667

27. N-(5-Phospho-D-ribosyl)anthranilate:pyrophosphate phosphoribosyl-transferase, EC 2.4.2.18
   anthranilate + 5-phosphoribosyl diphosphate <=> diphosphate(3-) + N-(5-phosphonato-beta-D-ribosyl)anthranilate  (intracellular)
   Genes: PMT0654

28. N-(5-Phospho-beta-D-ribosyl)anthranilate ketol-isomerase, EC 5.3.1.24
   N-(5-phosphonato-beta-D-ribosyl)anthranilate <=> 1-(2-carboxylatophenylamino)-1-deoxy-D-ribulose 5-phosphate(3-)  (intracellular)
   Genes: PMT1226

29. 3-Dehydroquinate hydro-lyase, EC 4.2.1.10
   H2O + 3-Dehydroshikimate <=> (-)-3-dehydroquinate  (intracellular)
   Genes: PMT0195

Genes: PMT0465, PMT2027, PMT0779, PMT2069, PMT2248, PMT1795, PMT0336, PMT1226, PMT0654, PMT1711, PMT1366, PMT1786, PMT0398, PMT0163, PMT2257, PMT0195, PMT0667, PMT1724